One subsystem of Andres (Talon-Jost/SynCom), a genome-scale metabolic model of an organism or community that the file does not name: 7 reactions and 5 genes.

reaction | equation | compartment | EC | gene rule | PMID
ATP:FMN adenylyltransferase | ATP + FMN <-> PPi + FAD | cytosol | 2.7.7.2 | gnl_DSMZ_unitig_0_quiver_consensus_6074851_6073973 | -
2,5-Diamino-6-hydroxy-4-(5-phosphoribosylamino)-pyrimidine 2-aminohydrolase | H2O + H+ + 2,5-Diamino-6-(5'-phosphoribosylamino)-4-pyrimidineone -> NH3 + 5-Amino-6--5-phosphoribosylaminouracil | cytosol | 3.5.4.26 | gnl_DSMZ_unitig_0_quiver_consensus_6271355_6270276 | -
D-ribulose 5-phosphate formate-lyase (L-3,4-dihydroxybutan-2-one 4-phosphate-forming) | D-Ribulose5-phosphate -> H+ + Formate + 3-4-dihydroxy-2-butanone4-phosphate | cytosol | 4.1.99.12 | gnl_DSMZ_unitig_0_quiver_consensus_6269498_6268416 | -
5-amino-6-(D-ribitylamino)uracil butanedionetransferase | 4--1-D-Ribitylamino-5-aminouracil + 3-4-dihydroxy-2-butanone4-phosphate <-> 2 H2O + Phosphate + H+ + 6-7-Dimethyl-8--1-D-ribityllumazine | cytosol | 2.5.1.78 | gnl_DSMZ_unitig_0_quiver_consensus_6268315_6267851 | -
6,7-Dimethyl-8-(1-D-ribityl)lumazine:6,7-dimethyl-8-(1-D-ribityl)lumazine 2,3-butanediyltransferase | H+ + 2 6-7-Dimethyl-8--1-D-ribityllumazine -> Riboflavin + 4--1-D-Ribitylamino-5-aminouracil | cytosol | 2.5.1.9 | gnl_DSMZ_unitig_0_quiver_consensus_6270198_6269545 | -
2,5-diamino-6-ribitylamino-4(3H)-pyrimidinone 5'-phosphate deaminase | H2O + H+ + 2,5-diamino-6-ribitylamino-4(3H)-pyrimidinone 5'-phosphate -> NH3 + 5-Amino-6--5-phosphoribitylaminouracil | cytosol | 3.5.4.26 | gnl_DSMZ_unitig_0_quiver_consensus_6271355_6270276 | -
pyrimidine phosphatase | H2O + 5-Amino-6--5-phosphoribitylaminouracil -> Phosphate + 4--1-D-Ribitylamino-5-aminouracil | cytosol | 3.1.3.104 | - | -

Subsystem: flavin biosynthesis II (archaea)